Microbial metabolism in diverse environments - Bacillus sp. SB49 (part 2 of 2)
KEGG pathway basb01120
Organism: Bacillus sp. SB49 (Prokaryotes > Bacteria > Bacilli > Bacillus)
The steps and any description are KEGG's general ones. This genome's genes are matched to them by orthology.

Further reactions:
* 3-Oxopropanoate <=> Acetyl-CoA. 3-Oxopropanoate + CoA + NADP+ <=> Acetyl-CoA + CO2 + NADPH + H+ (R00706, EC 1.2.1.18). Catalysed by malonate-semialdehyde dehydrogenase (acetylating) / methylmalonate-semialdehyde dehydrogenase: M662_06175.
* Oxaloacetate <=> Phosphoenolpyruvate. ATP + Oxaloacetate <=> ADP + Phosphoenolpyruvate + CO2 (R00341, EC 4.1.1.49). Catalysed by phosphoenolpyruvate carboxykinase (ATP): pckA (M662_13610).
* Acetaldehyde <=> Acetate. Acetaldehyde + NAD+ + H2O <=> Acetate + NADH + H+ (R00710, EC 1.2.1.3). Catalysed by aldehyde dehydrogenase (NAD+): M662_03380, M662_04420, M662_11465.
* Acetaldehyde <=> Acetate. Acetaldehyde + NADP+ + H2O <=> Acetate + NADPH + H+ (R00711, EC 1.2.1.-). Catalysed by aldehyde dehydrogenase: M662_18140.
* Glycolaldehyde <=> Glycolate. Glycolaldehyde + NAD+ + H2O <=> Glycolate + NADH + H+ (R01333, EC 1.2.1.21). Catalysed by lactaldehyde dehydrogenase / glycolaldehyde dehydrogenase: aldA (M662_00335).
* Glycolate <=> Glyoxylate. Glycolate + Oxygen <=> Glyoxylate + Hydrogen peroxide (R00475, EC 1.1.3.15). Catalysed by glycolate dehydrogenase FAD-linked subunit: M662_14910, M662_16440; glycolate dehydrogenase iron-sulfur subunit: M662_14905, M662_16435.
* Glycolate <=> Glyoxylate. Glycolate + Acceptor <=> Glyoxylate + Reduced acceptor (R00476, EC 1.1.99.14). Catalysed by glycolate dehydrogenase FAD-linked subunit: M662_14910, M662_16440; glycolate dehydrogenase iron-sulfur subunit: M662_14905, M662_16435.
* Glycolate <=> Glyoxylate. Glycolate + NAD+ <=> Glyoxylate + NADH + H+ (R00717, EC 1.1.1.26). Catalysed by glyoxylate reductase: M662_13845.
* (S)-Malate <=> Glyoxylate. (S)-Malate + CoA <=> Acetyl-CoA + H2O + Glyoxylate (R00472, EC 2.3.3.9). Catalysed by malate synthase: aceB (M662_14110).
* Pyruvate <=> Phosphoenolpyruvate. ATP + Pyruvate <=> ADP + Phosphoenolpyruvate (R00200, EC 2.7.1.40). Catalysed by pyruvate kinase: pyk (M662_13190).
* Pyruvate <=> Acetyl-CoA. Pyruvate + CoA + NAD+ <=> Acetyl-CoA + CO2 + NADH + H+ (R00209, EC 1.2.1.104). Catalysed by pyruvate dehydrogenase E1 component subunit alpha: pdhA (M662_08355); pyruvate dehydrogenase E1 component subunit beta: M662_08360; dihydrolipoyl dehydrogenase: lpdA (M662_08370), lpdA (M662_11555); pyruvate dehydrogenase E2 component (dihydrolipoyllysine-residue acetyltransferase): M662_08365.
* Succinate semialdehyde <=> Succinate. Succinate semialdehyde + NAD+ + H2O <=> Succinate + NADH + H+ (R00713, EC 1.2.1.16). Catalysed by succinate-semialdehyde dehydrogenase / glutarate-semialdehyde dehydrogenase: M662_03605, M662_16445.
* Succinate semialdehyde <=> Succinate. Succinate semialdehyde + NADP+ + H2O <=> Succinate + NADPH + H+ (R00714, EC 1.2.1.16, 1.2.1.79). Catalysed by succinate-semialdehyde dehydrogenase / glutarate-semialdehyde dehydrogenase: M662_03605, M662_16445.
* (S)-3-Hydroxybutanoyl-CoA <=> Acetoacetyl-CoA. (S)-3-Hydroxybutanoyl-CoA + NADP+ <=> Acetoacetyl-CoA + NADPH + H+ (R01976, EC 1.1.1.157). Catalysed by 3-hydroxybutyryl-CoA dehydrogenase: M662_04125, M662_17455.
* Adipyl-CoA <=> 5-Carboxy-2-pentenoyl-CoA. Adipyl-CoA + FAD <=> 5-Carboxy-2-pentenoyl-CoA + FADH2 (R06943, EC 1.3.99.-). Catalysed by acyl-CoA dehydrogenase: M662_15050.
* L-Glutamate <=> L-Glutamine. 2 L-Glutamate + 2 Oxidized ferredoxin <=> L-Glutamine + 2-Oxoglutarate + 2 Reduced ferredoxin + 2 H+ (R00021, EC 1.4.7.1). Catalysed by glutamate synthase (ferredoxin): gltB (M662_18570).
* L-Glutamate <=> L-Glutamine. 2 L-Glutamate + NADP+ <=> L-Glutamine + 2-Oxoglutarate + NADPH + H+ (R00114, EC 1.4.1.13). Catalysed by glutamate synthase (NADPH) small chain: M662_18565.
* L-Glutamate <=> 2-Oxoglutarate. L-Glutamate + NAD+ + H2O <=> 2-Oxoglutarate + Ammonia + NADH + H+ (R00243, EC 1.4.1.2). Catalysed by glutamate dehydrogenase: M662_10455.
* 2-Oxoglutarate <=> Succinyl-CoA. 2-Oxoglutarate + CoA + NAD+ <=> Succinyl-CoA + CO2 + NADH + H+ (R08549, EC 1.2.1.105). Catalysed by 2-oxoglutarate dehydrogenase E1 component: M662_05070; dihydrolipoyl dehydrogenase: lpdA; 2-oxoglutarate dehydrogenase E2 component (dihydrolipoamide succinyltransferase): odhB (M662_05075).
* 4-Aminobutanoate <=> Succinate semialdehyde. 4-Aminobutanoate + 2-Oxoglutarate <=> Succinate semialdehyde + L-Glutamate (R01648, EC 2.6.1.19). Catalysed by 4-aminobutyrate aminotransferase: M662_16450; 4-aminobutyrate aminotransferase / (S)-3-amino-2-methylpropionate transaminase / 5-aminovalerate transaminase: gabT.
* L-Glutamyl-tRNA(Glu) <=> (S)-4-Amino-5-oxopentanoate. L-Glutamyl-tRNA(Glu) + NADPH + H+ <=> (S)-4-Amino-5-oxopentanoate + tRNA(Glu) + NADP+ (R04109, EC 1.2.1.70). Catalysed by glutamyl-tRNA reductase: M662_12735.
* (S)-4-Amino-5-oxopentanoate <=> 5-Aminolevulinate. 5-Aminolevulinate <=> (S)-4-Amino-5-oxopentanoate (R02272, EC 5.4.3.8). Catalysed by glutamate-1-semialdehyde 2,1-aminomutase: M662_04845, hemL (M662_12710).
* 5-Aminolevulinate <=> Porphobilinogen. 2 5-Aminolevulinate <=> Porphobilinogen + 2 H2O (R00036, EC 4.2.1.24). Catalysed by porphobilinogen synthase: hemB (M662_12715).
* Porphobilinogen <=> Hydroxymethylbilane. 4 Porphobilinogen + H2O <=> Hydroxymethylbilane + 4 Ammonia (R00084, EC 2.5.1.61). Catalysed by hydroxymethylbilane synthase: hemC (M662_12725).
* Hydroxymethylbilane <=> Uroporphyrinogen III. Hydroxymethylbilane <=> Uroporphyrinogen III + H2O (R03165, EC 4.2.1.75). Catalysed by uroporphyrinogen-III synthase: M662_08965, M662_12720.
* Uroporphyrinogen III <=> Precorrin 2. 2 S-Adenosyl-L-methionine + Uroporphyrinogen III <=> 2 S-Adenosyl-L-homocysteine + Precorrin 2 (R03194, EC 2.1.1.107). Catalysed by uroporphyrin-III C-methyltransferase: cobA (M662_08950).
* Isocitrate <=> Glyoxylate. Isocitrate <=> Succinate + Glyoxylate (R00479, EC 4.1.3.1). Catalysed by isocitrate/methylisocitrate lyase: aceA.
* 3-Phospho-D-glycerate <=> 3-Phosphonooxypyruvate. 3-Phospho-D-glycerate + NAD+ <=> 3-Phosphonooxypyruvate + NADH + H+ (R01513, EC 1.1.1.95). Catalysed by D-3-phosphoglycerate dehydrogenase / 2-oxoglutarate reductase: M662_00035.
* Glycerone phosphate <=> Methylglyoxal. Glycerone phosphate <=> Methylglyoxal + Orthophosphate (R01016, EC 4.2.3.3). Catalysed by methylglyoxal synthase: mgsA (M662_10225).
* D-Fructose 6-phosphate <=> D-Fructose 1,6-bisphosphate. Diphosphate + D-Fructose 6-phosphate <=> Orthophosphate + D-Fructose 1,6-bisphosphate (R00764, EC 2.7.1.90). Catalysed by ATP-dependent phosphofructokinase / diphosphate-dependent phosphofructokinase: M662_16405.
* D-Ribose 5-phosphate <=> 5-Phospho-alpha-D-ribose 1-diphosphate. ATP + D-Ribose 5-phosphate <=> AMP + 5-Phospho-alpha-D-ribose 1-diphosphate (R01049, EC 2.7.6.1). Catalysed by ribose-phosphate pyrophosphokinase: M662_00545, M662_02830.
* Glutaryl-CoA <=> Glutaconyl-1-CoA. Glutaryl-CoA + Acceptor <=> Glutaconyl-1-CoA + Reduced acceptor (R05579, EC 1.3.99.32). Catalysed by glutaryl-CoA dehydrogenase (non-decarboxylating): M662_11005.
* D-Lysine <=> 6-Amino-2-oxohexanoate. D-Lysine + 2-Oxo acid <=> 6-Amino-2-oxohexanoate + D-Amino acid (R02851, EC 2.6.1.21). Catalysed by D-alanine transaminase: dat (M662_05250).
* L-Serine <=> O-Acetyl-L-serine. L-Serine + Acetyl-CoA <=> O-Acetyl-L-serine + CoA (R00586, EC 2.3.1.30). Catalysed by serine O-acetyltransferase: cysE (M662_00810).
* Hydrogen sulfide + O-Acetyl-L-serine <=> Acetate + L-Cysteine. O-Acetyl-L-serine + Hydrogen sulfide <=> L-Cysteine + Acetate (R00897, EC 2.5.1.47). Catalysed by cysteine synthase: cysK (M662_00660), cysK (M662_18030).
* L-Serine <=> 5,10-Methylenetetrahydromethanopterin. L-Serine + 5,6,7,8-Tetrahydromethanopterin <=> 5,10-Methylenetetrahydromethanopterin + Glycine + H2O (R09099, EC 2.1.2.1). Catalysed by glycine hydroxymethyltransferase: M662_17320.
* 2-Phospho-D-glycerate <=> 3-Phospho-D-glycerate (R01518, EC 5.4.2.11, 5.4.2.12). Catalysed by 2,3-bisphosphoglycerate-dependent phosphoglycerate mutase: M662_09960, M662_16080; 2,3-bisphosphoglycerate-independent phosphoglycerate mutase: M662_14255.
* alpha-D-Glucose 6-phosphate <=> beta-D-Fructose 6-phosphate (R02740, EC 5.3.1.9). Catalysed by glucose-6-phosphate isomerase: M662_13740.
* Formate <=> CO2. Formate + NAD+ <=> H+ + CO2 + NADH (R00519, EC 1.17.1.9). Catalysed by formate dehydrogenase major subunit: fdhF (M662_07185).
* 2,3-Dihydroxytoluene <=> 2-Hydroxy-6-keto-2,4-heptadienoate. 2,3-Dihydroxytoluene + Oxygen <=> 2-Hydroxy-6-keto-2,4-heptadienoate (R04089, EC 1.13.11.2). Catalysed by catechol 2,3-dioxygenase: M662_11225.
* Formaldehyde <=> Formate. Formaldehyde + NAD+ + H2O <=> Formate + NADH + H+ (R00604, EC 1.2.1.46). Catalysed by glutathione-independent formaldehyde dehydrogenase: fdhA (M662_06455).
* 4-Hydroxybenzaldehyde <=> 4-Hydroxybenzoate. 4-Hydroxybenzaldehyde + NADP+ + H2O <=> 4-Hydroxybenzoate + NADPH + H+ (R01294, EC 1.2.1.96). Catalysed by 4-hydroxybenzaldehyde dehydrogenase (NADP+): M662_01860.
* D-Gluconic acid <=> 6-Phospho-D-gluconate. ATP + D-Gluconic acid <=> ADP + 6-Phospho-D-gluconate (R01737, EC 2.7.1.12). Catalysed by gluconokinase: M662_16865.
* L-Aspartate 4-semialdehyde <=> (2S,4S)-4-Hydroxy-2,3,4,5-tetrahydrodipicolinate. L-Aspartate 4-semialdehyde + Pyruvate <=> (2S,4S)-4-Hydroxy-2,3,4,5-tetrahydrodipicolinate + H2O (R10147, EC 4.3.3.7). Catalysed by 4-hydroxy-tetrahydrodipicolinate synthase: dapA (M662_09465), dapA (M662_18710).
* L-2,4-Diaminobutanoate <=> 1,3-Diaminopropane. L-2,4-Diaminobutanoate <=> 1,3-Diaminopropane + CO2 (R07650, EC 4.1.1.86). Catalysed by L-2,4-diaminobutyrate decarboxylase: M662_07285.
* 3-Hydroxypimeloyl-CoA <=> 3-Oxopimeloyl-CoA. 3-Hydroxypimeloyl-CoA + NAD+ <=> 3-Oxopimeloyl-CoA + NADH + H+ (R05305, EC 1.1.1.35). Catalysed by 3-hydroxyacyl-CoA dehydrogenase: M662_14010.
* 3-Oxopimeloyl-CoA <=> Glutaryl-CoA. 3-Oxopimeloyl-CoA + CoA <=> Glutaryl-CoA + Acetyl-CoA (R05586, EC 2.3.1.16). Catalysed by acetyl-CoA acyltransferase: M662_14005, M662_18405.
* Xanthine <=> Urate. Xanthine + NAD+ + H2O <=> Urate + NADH + H+ (R02103, EC 1.17.1.4). Catalysed by xanthine dehydrogenase molybdenum-binding subunit: pucD (M662_14535); xanthine dehydrogenase FAD-binding subunit: M662_14540; xanthine dehydrogenase iron-sulfur-binding subunit: M662_14530.
* 5-Hydroxyisourate <=> 5-Hydroxy-2-oxo-4-ureido-2,5-dihydro-1H-imidazole-5-carboxylate. 5-Hydroxyisourate + H2O <=> 5-Hydroxy-2-oxo-4-ureido-2,5-dihydro-1H-imidazole-5-carboxylate (R06601, EC 3.5.2.17). Catalysed by 5-hydroxyisourate hydrolase: uraH (M662_14490).
* (S)-Allantoin <=> Allantoate. (S)-Allantoin + H2O <=> Allantoate (R02425, EC 3.5.2.5). Catalysed by allantoinase: allB (M662_14515).
* Ammonia <=> L-Glutamine. ATP + L-Glutamate + Ammonia <=> ADP + Orthophosphate + L-Glutamine (R00253, EC 6.3.1.2). Catalysed by glutamine synthetase: glnA (M662_07975), glnA (M662_09640).
* Allantoate <=> (S)-Ureidoglycine. Allantoate + H2O <=> (S)-Ureidoglycine + Ammonia + CO2 (R02423, EC 3.5.3.9). Catalysed by allantoate deiminase: M662_14505.
* Acrylic acid <=> Acrylamide. Acrylic acid + Ammonia <=> Acrylamide + H2O (R05551, EC 3.5.1.4). Catalysed by amidase: M662_07820, M662_14525.
* 3'-Phosphoadenylyl sulfate <=> Adenylyl sulfate. 3'-Phosphoadenylyl sulfate + H2O <=> Adenylyl sulfate + Orthophosphate (R00508, EC 3.1.3.7). Catalysed by bifunctional oligoribonuclease and PAP phosphatase NrnA: M662_13235.
* O-Succinyl-L-homoserine + Hydrogen sulfide <=> L-Homocysteine + Succinate (R01288, EC 2.5.1.48). Catalysed by cystathionine gamma-synthase: M662_01475.
* D-Glucose 1-phosphate <=> UDP-glucose. UTP + D-Glucose 1-phosphate <=> Diphosphate + UDP-glucose (R00289, EC 2.7.7.9). Catalysed by UTP--glucose-1-phosphate uridylyltransferase: galU (M662_14635), galU (M662_16590), galU (M662_18205).
* UDP-glucose <=> UDP-glucuronate. UDP-glucose + H2O + 2 NAD+ <=> UDP-glucuronate + 2 NADH + 2 H+ (R00286, EC 1.1.1.22). Catalysed by UDPglucose 6-dehydrogenase: M662_16525.
* D-Fructose 1-phosphate <=> Glycerone phosphate. D-Fructose 1-phosphate <=> Glycerone phosphate + D-Glyceraldehyde (R02568, EC 4.1.2.13). Catalysed by fructose-bisphosphate aldolase, class I: M662_02725; fructose-bisphosphate aldolase, class II: M662_16395, fba.
* beta-D-Glucose <=> D-Glucono-1,5-lactone. beta-D-Glucose + NAD+ <=> D-Glucono-1,5-lactone + NADH + H+ (R01520, EC 1.1.1.47). Catalysed by glucose 1-dehydrogenase: M662_07750.
* beta-D-Glucose <=> D-Glucono-1,5-lactone. beta-D-Glucose + NADP+ <=> D-Glucono-1,5-lactone + NADPH + H+ (R01521, EC 1.1.1.47). Catalysed by glucose 1-dehydrogenase: M662_07750.
* beta-D-Glucose <=> beta-D-Glucose 6-phosphate. ATP + beta-D-Glucose <=> ADP + beta-D-Glucose 6-phosphate (R01600, EC 2.7.1.2). Catalysed by glucokinase: M662_11865, M662_16965.
* alpha-D-Glucose <=> alpha-D-Glucose 6-phosphate. ATP + alpha-D-Glucose <=> ADP + alpha-D-Glucose 6-phosphate (R01786, EC 2.7.1.2). Catalysed by glucokinase: M662_11865, M662_16965.
* D-Glucose 1-phosphate <=> alpha-D-Glucose 6-phosphate (R00959, EC 5.4.2.2). Catalysed by phosphoglucomutase: M662_16795.
* Butanoyl-CoA <=> Crotonoyl-CoA. Butanoyl-CoA + FAD <=> FADH2 + Crotonoyl-CoA (R01175, EC 1.3.8.1). Catalysed by butyryl-CoA dehydrogenase: M662_17445.
* Benzoyl phosphate <=> Benzoate. Benzoyl phosphate + H2O <=> Benzoate + Orthophosphate (R01421, EC 3.6.1.7). Catalysed by acylphosphatase: M662_09945.
* D-Glucuronate <=> D-Fructuronate (R01482, EC 5.3.1.12). Catalysed by glucuronate isomerase: uxaC.
* L-Homoserine <=> O-Phospho-L-homoserine. ATP + L-Homoserine <=> ADP + O-Phospho-L-homoserine (R01771, EC 2.7.1.39). Catalysed by homoserine kinase: M662_16830.
* O-Phospho-L-homoserine <=> L-Threonine. O-Phospho-L-homoserine + H2O <=> L-Threonine + Orthophosphate (R01466, EC 4.2.3.1). Catalysed by threonine synthase: M662_16825.
* L-Homoserine <=> L-Aspartate 4-semialdehyde. L-Homoserine + NAD+ <=> L-Aspartate 4-semialdehyde + NADH + H+ (R01773, EC 1.1.1.3). Catalysed by homoserine dehydrogenase: M662_16820.
* L-Homoserine <=> L-Aspartate 4-semialdehyde. L-Homoserine + NADP+ <=> L-Aspartate 4-semialdehyde + NADPH + H+ (R01775, EC 1.1.1.3). Catalysed by homoserine dehydrogenase: M662_16820.
* L-Homoserine <=> O-Succinyl-L-homoserine. Succinyl-CoA + L-Homoserine <=> CoA + O-Succinyl-L-homoserine (R01777, EC 2.3.1.46). Catalysed by homoserine O-acetyltransferase/O-succinyltransferase: M662_17920.
* (S)-Lactaldehyde <=> (S)-Lactate. (S)-Lactaldehyde + NAD+ + H2O <=> (S)-Lactate + NADH + H+ (R01446, EC 1.2.1.22). Catalysed by lactaldehyde dehydrogenase / glycolaldehyde dehydrogenase: aldA.
* (S)-Lactate <=> Pyruvate. (S)-Lactate + NAD+ <=> Pyruvate + NADH + H+ (R00703, EC 1.1.1.27). Catalysed by L-lactate dehydrogenase: M662_16235.
* 4-Hydroxyphenylacetate <=> 3,4-Dihydroxyphenylacetate. 4-Hydroxyphenylacetate + Oxygen + NADH + H+ <=> 3,4-Dihydroxyphenylacetate + NAD+ + H2O (R02698, EC 1.14.14.9). Catalysed by 4-hydroxyphenylacetate 3-monooxygenase: hpaB (M662_14100); FAD reductase [NAD(P)H]: M662_01960.
* N-Succinyl-LL-2,6-diaminoheptanedioate <=> LL-2,6-Diaminoheptanedioate. N-Succinyl-LL-2,6-diaminoheptanedioate + H2O <=> Succinate + LL-2,6-Diaminoheptanedioate (R02734, EC 3.5.1.18). Catalysed by succinyl-diaminopimelate desuccinylase: pepV (M662_13520).
* LL-2,6-Diaminoheptanedioate <=> meso-2,6-Diaminoheptanedioate (R02735, EC 5.1.1.7). Catalysed by diaminopimelate epimerase: M662_06955.
* meso-2,6-Diaminoheptanedioate <=> L-Lysine. meso-2,6-Diaminoheptanedioate <=> L-Lysine + CO2 (R00451, EC 4.1.1.20). Catalysed by diaminopimelate decarboxylase: lysA (M662_10620).
* D-Fructose <=> D-Fructose 1-phosphate. Protein N(pi)-phospho-L-histidine + D-Fructose <=> Protein histidine + D-Fructose 1-phosphate (R03232, EC 2.7.1.202). Catalysed by fructose PTS system EIIBC or EIIC component: M662_14220.
* D-Allose 6-phosphate <=> D-Allulose 6-phosphate (R09030, EC 5.3.1.6). Catalysed by ribose 5-phosphate isomerase B: rpiB.
* 3-Hydroxy-3-(4-methylpent-3-en-1-yl)glutaryl-CoA <=> 7-Methyl-3-oxo-6-octenoyl-CoA. 3-Hydroxy-3-(4-methylpent-3-en-1-yl)glutaryl-CoA <=> 7-Methyl-3-oxo-6-octenoyl-CoA + Acetate (R08090, EC 4.1.3.4). Catalysed by hydroxymethylglutaryl-CoA lyase: M662_09820.
* 7-Methyl-3-oxo-6-octenoyl-CoA <=> 5-Methylhex-4-enoyl-CoA + Acetyl-CoA. 7-Methyl-3-oxo-6-octenoyl-CoA + CoA <=> 5-Methylhex-4-enoyl-CoA + Acetyl-CoA (R08091, EC 2.3.1.16). Catalysed by acetyl-CoA acyltransferase: M662_14005, M662_18405.
* 5-Methyl-3-oxo-4-hexenoyl-CoA <=> 3-Methylcrotonyl-CoA. 5-Methyl-3-oxo-4-hexenoyl-CoA + CoA <=> 3-Methylcrotonyl-CoA + Acetyl-CoA (R08095, EC 2.3.1.16). Catalysed by acetyl-CoA acyltransferase: M662_14005, M662_18405.
* 2,3,4,5-Tetrahydrodipicolinate <=> (2S,4S)-4-Hydroxy-2,3,4,5-tetrahydrodipicolinate. 2,3,4,5-Tetrahydrodipicolinate + NAD+ + H2O <=> (2S,4S)-4-Hydroxy-2,3,4,5-tetrahydrodipicolinate + NADH + H+ (R04198, EC 1.17.1.8). Catalysed by 4-hydroxy-tetrahydrodipicolinate reductase: M662_10230.
* 2,3,4,5-Tetrahydrodipicolinate <=> (2S,4S)-4-Hydroxy-2,3,4,5-tetrahydrodipicolinate. 2,3,4,5-Tetrahydrodipicolinate + NADP+ + H2O <=> (2S,4S)-4-Hydroxy-2,3,4,5-tetrahydrodipicolinate + NADPH + H+ (R04199, EC 1.17.1.8). Catalysed by 4-hydroxy-tetrahydrodipicolinate reductase: M662_10230.
* N-Succinyl-LL-2,6-diaminoheptanedioate <=> N-Succinyl-2-L-amino-6-oxoheptanedioate. N-Succinyl-LL-2,6-diaminoheptanedioate + 2-Oxoglutarate <=> N-Succinyl-2-L-amino-6-oxoheptanedioate + L-Glutamate (R04475, EC 2.6.1.17). Catalysed by acetylornithine/N-succinyldiaminopimelate aminotransferase: M662_18265.
* 3-Sulfocatechol <=> 2-Hydroxymuconate. 3-Sulfocatechol + Oxygen + H2O <=> 2-Hydroxymuconate + Sulfite (R07795, EC 1.13.11.2). Catalysed by catechol 2,3-dioxygenase: M662_11225.
* Parathion <=> Paraoxon. Parathion + [Reduced NADPH---hemoprotein reductase] + Oxygen <=> Paraoxon + [Oxidized NADPH---hemoprotein reductase] + Sulfur + H2O (R05259, EC 1.14.14.1). Catalysed by cytochrome P450 / NADPH-cytochrome P450 reductase: M662_06450.
* Chloroacetaldehyde <=> Chloroacetic acid. Chloroacetaldehyde + NAD+ + H2O <=> Chloroacetic acid + NADH + H+ (R05286, EC 1.2.1.3). Catalysed by aldehyde dehydrogenase (NAD+): M662_03380, M662_04420, M662_11465.
* Chloroacetic acid <=> Glycolate. Chloroacetic acid + H2O <=> Glycolate + Hydrochloric acid (R05287, EC 3.8.1.2). Catalysed by 2-haloacid dehalogenase: M662_15855.
* trans-3-Chloroallyl aldehyde <=> trans-3-Chloroacrylic acid. trans-3-Chloroallyl aldehyde + H2O <=> trans-3-Chloroacrylic acid + 2 H+ (R05237, EC 1.2.1.3). Catalysed by aldehyde dehydrogenase (NAD+): M662_03380, M662_04420, M662_11465.
* cis-3-Chloroallyl aldehyde <=> cis-3-Chloroacrylic acid. cis-3-Chloroallyl aldehyde + H2O <=> cis-3-Chloroacrylic acid + 2 H+ (R05238, EC 1.2.1.3). Catalysed by aldehyde dehydrogenase (NAD+): M662_03380, M662_04420, M662_11465.
* 3-Vinylcatechol <=> 2-Hydroxy-6-oxoocta-2,4,7-trienoate. 3-Vinylcatechol + Oxygen <=> 2-Hydroxy-6-oxoocta-2,4,7-trienoate (R05404, EC 1.13.11.2). Catalysed by catechol 2,3-dioxygenase: M662_11225.
* Benzoylacetyl-CoA <=> Benzoyl-CoA. Benzoylacetyl-CoA + CoA <=> Benzoyl-CoA + Acetyl-CoA (R05506, EC 2.3.1.16). Catalysed by acetyl-CoA acyltransferase: M662_14005, M662_18405.
* 4-Chlorocatechol <=> 5-Chloro-2-hydroxymuconic semialdehyde. 4-Chlorocatechol + Oxygen <=> 5-Chloro-2-hydroxymuconic semialdehyde (R05406, EC 1.13.11.2). Catalysed by catechol 2,3-dioxygenase: M662_11225.
* D-Mannonate <=> 2-Dehydro-3-deoxy-D-gluconate. D-Mannonate <=> 2-Dehydro-3-deoxy-D-gluconate + H2O (R05606, EC 4.2.1.8). Catalysed by mannonate dehydratase: M662_15500.
* 2-Phenylacetamide <=> Phenylacetic acid. 2-Phenylacetamide + H2O <=> Phenylacetic acid + Ammonia (R02540, EC 3.5.1.4). Catalysed by amidase: M662_07820, M662_14525.
* Benzamide <=> Benzoate. Benzamide + H2O <=> Benzoate + Ammonia (R05590, EC 3.5.1.4). Catalysed by amidase: M662_07820, M662_14525.
* L-Fucose <=> L-Fucono-1,5-lactone. L-Fucose + NAD+ <=> L-Fucono-1,5-lactone + NADH + H+ (R08926, EC 1.1.1.122). Catalysed by D-threo-aldose 1-dehydrogenase: M662_16210.
* scyllo-Inositol <=> 2,4,6/3,5-Pentahydroxycyclohexanone. scyllo-Inositol + NADP+ <=> 2,4,6/3,5-Pentahydroxycyclohexanone + NADPH + H+ (R09954, EC 1.1.1.-). Catalysed by scyllo-inositol 2-dehydrogenase (NADP+): M662_18325.
* Methanesulfonic acid <=> Sulfite. Methanesulfonic acid + Reduced FMN + Oxygen <=> FMN + Sulfite + H2O + Formaldehyde (R10206, EC 1.14.14.34, 1.14.14.5). Catalysed by FMN reductase: M662_07155.
* 4-Hydroxy-3-methylbenzaldehyde <=> 4-Hydroxy-3-methylbenzoate. 4-Hydroxy-3-methylbenzaldehyde + NADP+ + H2O <=> 4-Hydroxy-3-methylbenzoate + NADPH + H+ (R11195, EC 1.2.1.96). Catalysed by 4-hydroxybenzaldehyde dehydrogenase (NADP+): M662_01860.
* 3,24-Dioxocholest-4-en-26-oyl-CoA <=> 3-Oxochol-4-en-24-oyl-CoA. 3,24-Dioxocholest-4-en-26-oyl-CoA + CoA <=> 3-Oxochol-4-en-24-oyl-CoA + Propanoyl-CoA (R13467, EC 2.3.1.16). Catalysed by acetyl-CoA acyltransferase: M662_14005, M662_18405.
* 3,22-Dioxochol-4-en-24-oyl-CoA <=> 3-Oxopregnene-20-carboxyl-CoA. 3,22-Dioxochol-4-en-24-oyl-CoA + CoA <=> 3-Oxopregnene-20-carboxyl-CoA + Acetyl-CoA (R13471, EC 2.3.1.16). Catalysed by acetyl-CoA acyltransferase: M662_14005, M662_18405.
* 3-[(3aS,4S,5R,7aS)-5-Hydroxy-7a-methyl-1-oxooctahydro-1H-inden-4-yl]-3-oxopropanoyl-CoA <=> (3aS,4S,5R,7aS)-5-Hydroxy-7a-methyl-1-oxooctahydro-1H-indene-4-carboxyl-CoA + Acetyl-CoA. 3-[(3aS,4S,5R,7aS)-5-Hydroxy-7a-methyl-1-oxooctahydro-1H-inden-4-yl]-3-oxopropanoyl-CoA + CoA <=> (3aS,4S,5R,7aS)-5-Hydroxy-7a-methyl-1-oxooctahydro-1H-indene-4-carboxyl-CoA + Acetyl-CoA (R13479, EC 2.3.1.16). Catalysed by acetyl-CoA acyltransferase: M662_14005, M662_18405.
* 9-Carboxy-6-methyl-3,7-dioxononanoyl-CoA <=> 7-Carboxy-4-methyl-5-oxoheptanoyl-CoA. 9-Carboxy-6-methyl-3,7-dioxononanoyl-CoA + CoA <=> 7-Carboxy-4-methyl-5-oxoheptanoyl-CoA + Acetyl-CoA (R13483, EC 2.3.1.16). Catalysed by acetyl-CoA acyltransferase: M662_14005, M662_18405.

Modules complete in this genome:
* Formaldehyde assimilation, ribulose monophosphate pathway (M00345)
* Pentose phosphate pathway (Pentose phosphate cycle) (M00004)
* Pentose phosphate pathway, oxidative phase, glucose-6P => ribulose-5P (M00006)
* Pentose phosphate pathway, non-oxidative phase, fructose-6P => ribose-5P (M00007)
* Assimilatory sulfate reduction, sulfate => H2S (M00176)
* Phosphate acetyltransferase-acetate kinase pathway, acetyl-CoA => acetate (M00579)
* Pentose phosphate pathway, archaea, fructose-6P => ribose-5P (M00580)
* CAM (Crassulacean acid metabolism), dark (M00168)
* Methylcitrate cycle (M00982)
